One subsystem of NT5004 (franciscozorrilla/melanie_screen_GEMs), a genome-scale metabolic model of an organism or community that the file does not name: 4 reactions and 5 genes.
The model file names no subsystems; reactions are grouped by the subsystem or pathway that their identifiers have in BiGG, VMH, KEGG or MetaCyc, so a group may be only a fragment of its pathway.

reaction | equation | compartment | EC | gene rule | PMID
Malic enzyme (NADP) | L-Malate + NADP+ => CO2 + NADPH + Pyruvate | cytosol | 1.1.1.40 | NZ_CP040530_1_4706 | -
Inorganic diphosphatase | H2O + Diphosphate => H+ + 2 Phosphate | cytosol | 3.6.1.1 | NZ_CP040530_1_1900 or NZ_CP040530_1_2256 or NZ_CP040530_1_3246 | -
Inorganic triphosphatase | H2O + Inorganic triphosphate => H+ + Phosphate + Diphosphate | cytosol | 3.6.1.25 | NZ_CP040530_1_1900 or NZ_CP040530_1_3246 | -
Phosphoenolpyruvate carboxykinase | ATP + Oxaloacetate => ADP + CO2 + Phosphoenolpyruvate | cytosol | 4.1.1.49 | NZ_CP040530_1_653 | -

Genes: NZ_CP040530_1_4706, NZ_CP040530_1_1900, NZ_CP040530_1_2256, NZ_CP040530_1_3246, NZ_CP040530_1_653

Subsystem: Anaplerotic Reactions